Path2Models BMID000000142543: genome-scale metabolic model of Chlamydia psittaci NJ1
Generated automatically from KEGG and MetaCyc with the SuBliMinaL Toolbox for the Path2Models project (PMID 24180668). The file also holds 482 placeholder transport steps without genes, one for each metabolite, which are not listed.

The model has 379 reactions, 908 metabolites and 204 genes. Metabolites by compartment: intracellular 439, extracellular 436, biomass 33.
The model assigns no subsystems; reactions are grouped by the KEGG pathway of their KEGG reaction, so a group may be only a fragment of its pathway. Arrows are two-way because the pipeline did not curate directions.

Subsystems (reactions, genes):
- Purine metabolism: 42, 30
- Fatty acid biosynthesis: 42, 10
- Pyrimidine metabolism: 31, 25
- Glycolysis / Gluconeogenesis: 22, 19
- Aminoacyl-tRNA biosynthesis: 22, 23
- Citrate cycle (TCA cycle): 18, 16
- Pyruvate metabolism: 18, 20
- Carbon fixation in photosynthetic organisms: 15, 10
- Biotin metabolism: 15, 9
- Pentose phosphate pathway: 14, 10
- Valine, leucine and isoleucine degradation: 14, 9
- One carbon pool by folate: 14, 5
- Terpenoid backbone biosynthesis: 14, 9
- Porphyrin and chlorophyll metabolism: 13, 11
- Methane metabolism: 12, 12
- Carbon fixation pathways in prokaryotes: 12, 21
- Peptidoglycan biosynthesis: 11, 7
- Reactions with no subsystem: 10, 15
- Lipopolysaccharide biosynthesis: 10, 9
- Folate biosynthesis: 10, 3
- Amino sugar and nucleotide sugar metabolism: 9, 7
- Lysine biosynthesis: 9, 8
- Glycerophospholipid metabolism: 9, 10
- Phenylalanine, tyrosine and tryptophan biosynthesis: 9, 6
- Riboflavin metabolism: 9, 5
- Glycine, serine and threonine metabolism: 8, 6
- Starch and sucrose metabolism: 8, 7
- Ubiquinone and other terpenoid-quinone biosynthesis: 8, 3
- Valine, leucine and isoleucine biosynthesis: 7, 1
- Fructose and mannose metabolism: 6, 4
- Biosynthesis of unsaturated fatty acids: 5, 4
- Selenocompound metabolism: 5, 3
- Sulfur metabolism: 5, 2
- Glyoxylate and dicarboxylate metabolism: 4, 3
- Glutathione metabolism: 4, 3
- Thiamine metabolism: 4, 6
- Lipoic acid metabolism: 4, 3
- Galactose metabolism: 4, 1
- Propanoate metabolism: 3, 6
- Pantothenate and CoA biosynthesis: 3, 3
- Glucosinolate biosynthesis: 3, 1
- Butanoate metabolism: 3, 7
- Cysteine and methionine metabolism: 2, 2
- Lysine degradation: 2, 3
- Glycerolipid metabolism: 2, 4
- Nicotinate and nicotinamide metabolism: 2, 1
- Inositol phosphate metabolism: 1, 1
- Pentose and glucuronate interconversions: 1, 1
- Cyanoamino acid metabolism: 1, 1
- Alanine, aspartate and glutamate metabolism: 1, 1
- D-Glutamine and D-glutamate metabolism: 1, 1
- Tetracycline biosynthesis: 1, 4
- Aflatoxin biosynthesis: 1, 4
- Zeatin biosynthesis: 1, 1
- Biosynthesis of ansamycins: 1, 1
- Toluene degradation: 1, 1

Biomass reaction BIOMASS_REACTION: glycine + L-tyrosine zwitterion + L-aspartate(1-) + L-lysinium(1+) + L-threonine zwitterion + L-isoleucine zwitterion + L-leucine zwitterion + L-valine zwitterion + L-argininium(1+) + L-asparagine zwitterion + glutamate(1-) + L-glutamine zwitterion + L-proline + L-histidine zwitterion + L-alanine zwitterion + L-serine + L-cysteine zwitterion + L-methionine zwitterion + L-phenylalanine + L-tryptophan zwitterion + AMP + GMP(3-) + CMP + UMP(2-) + dAMP + dGMP(2-) + dCMP(2-) + dTMP + glycogen + ATP => ADP + phosphate + biomass